One subsystem of Gut microbiome atlas model msp_0884, a genome-scale metabolic model of Veillonella atypica (metagenomic species pangenome msp_0884): 4 reactions.
The model file names no subsystems; reactions are grouped by the subsystem or pathway that their identifiers have in BiGG, VMH, KEGG or MetaCyc, so a group may be only a fragment of its pathway.

reaction | equation | compartment | EC | gene rule | PMID
D-Glucuronolactone:NAD+ oxidoreductase | 2 H2O + NAD + Glucurone => NADH + 3 H+ + D-Glucarate | cytosol | 1.2.1.3 | - | -
rxn07486 | L-Ascorbate + H+ + Protein N-pros-phosphohistidine => Protein histidine + L-Ascorbate 6-phosphate | cytosol | 2.7.1.69 | - | -
L-ascorbate 6-phosphate lactonase | H2O + L-Ascorbate 6-phosphate => 3-keto-L-gulonate-6-phosphate | cytosol | 3.1.1.- | - | -
rxn07489 | H2O + L-Galactose 1-phosphate => Phosphate + H+ + L-Galactose | cytosol | 3.1.3.- | - | -

Subsystem: Ascorbate and aldarate metabolism